One subsystem of bin39_SPAdes_re-assembly_contigs.fa_assembly.RAST.mdl (vicru93/Community-scale-metabolic-modelling-in-AD), a genome-scale metabolic model of an organism or community that the file does not name: 30 reactions and 31 genes.
The model file names no subsystems; reactions are grouped by the subsystem or pathway that their identifiers have in BiGG, VMH, KEGG or MetaCyc, so a group may be only a fragment of its pathway.

reaction | equation | compartment | EC | gene rule | PMID
Cytidine-5'-monophosphate phosphohydrolase | H2O + CMP => Phosphate + Cytidine | cytosol | 3.1.3.5, 3.1.3.91 | bin39_SPAdes_re-assembly_contigs.fa_assembly.RAST.CDS.621_mRNA and bin39_SPAdes_re-assembly_contigs.fa_assembly.RAST.CDS.621 | -
Cytidine aminohydrolase | H2O + H+ + Cytidine => NH3 + Uridine | cytosol | 3.5.4.5 | bin39_SPAdes_re-assembly_contigs.fa_assembly.RAST.CDS.818_mRNA and bin39_SPAdes_re-assembly_contigs.fa_assembly.RAST.CDS.818 | -
hydrogen-carbonate:L-glutamine amido-ligase (ADP-forming, carbamate-phosphorylating) | H2O + 2 ATP + L-Glutamine + H2CO3 => 2 ADP + Phosphate + L-Glutamate + 2 H+ + Carbamoylphosphate | cytosol | 6.3.5.5 | bin39_SPAdes_re-assembly_contigs.fa_assembly.RAST.CDS.1191 and bin39_SPAdes_re-assembly_contigs.fa_assembly.RAST.CDS.1611_mRNA and bin39_SPAdes_re-assembly_contigs.fa_assembly.RAST.CDS.438 and bin39_SPAdes_re-assembly_contigs.fa_assembly.RAST.CDS.438_mRNA and bin39_SPAdes_re-assembly_contigs.fa_assembly.RAST.CDS.1191_mRNA and bin39_SPAdes_re-assembly_contigs.fa_assembly.RAST.CDS.1671_mRNA and bin39_SPAdes_re-assembly_contigs.fa_assembly.RAST.CDS.1671 and bin39_SPAdes_re-assembly_contigs.fa_assembly.RAST.CDS.604_mRNA and bin39_SPAdes_re-assembly_contigs.fa_assembly.RAST.CDS.604 and bin39_SPAdes_re-assembly_contigs.fa_assembly.RAST.CDS.1611 | -
Carbamoyl-phosphate:L-aspartate carbamoyltransferase | L-Aspartate + Carbamoylphosphate => Phosphate + H+ + N-Carbamoyl-L-aspartate | cytosol | 2.1.3.2 | - | -
(S)-Dihydroorotate amidohydrolase | N-Carbamoyl-L-aspartate + H+ => S-Dihydroorotate + H2O | cytosol | 3.5.2.3 | - | -
(S)-dihydroorotate:NAD+ oxidoreductase | NAD + S-Dihydroorotate => NADH + H+ + Orotate | cytosol | 1.3.1.14, 1.3.3.2 | - | -
Orotidine-5'-phosphate:diphosphate phospho-alpha-D-ribosyl-transferase | PRPP + Orotate => PPi + H+ + Orotidylic acid | cytosol | 2.4.2.10 | bin39_SPAdes_re-assembly_contigs.fa_assembly.RAST.CDS.1566_mRNA and bin39_SPAdes_re-assembly_contigs.fa_assembly.RAST.CDS.1566 | -
orotidine-5'-phosphate carboxy-lyase (UMP-forming) | H+ + Orotidylic acid => CO2 + UMP | cytosol | 4.1.1.23 | bin39_SPAdes_re-assembly_contigs.fa_assembly.RAST.CDS.972_mRNA and bin39_SPAdes_re-assembly_contigs.fa_assembly.RAST.CDS.972 | -
Uridine 5'-monophosphate phosphohydrolase | H2O + UMP => Phosphate + Uridine | cytosol | 3.1.3.5 | bin39_SPAdes_re-assembly_contigs.fa_assembly.RAST.CDS.621_mRNA and bin39_SPAdes_re-assembly_contigs.fa_assembly.RAST.CDS.621 | -
ATP:UMP phosphotransferase | ATP + H+ + UMP <=> ADP + UDP | cytosol | 2.7.4.4, 2.7.4.22, 2.7.4.14 | bin39_SPAdes_re-assembly_contigs.fa_assembly.RAST.CDS.757 | -
dUTP nucleotidohydrolase | H2O + dUTP => PPi + 2 H+ + dUMP | cytosol | 3.6.1.19, 3.6.1.23 | bin39_SPAdes_re-assembly_contigs.fa_assembly.RAST.CDS.1130 and bin39_SPAdes_re-assembly_contigs.fa_assembly.RAST.CDS.1130_mRNA | -
2'-Deoxyuridine 5'-monophosphate phosphohydrolase | H2O + dUMP => Phosphate + Deoxyuridine | cytosol | 3.1.3.5 | bin39_SPAdes_re-assembly_contigs.fa_assembly.RAST.CDS.621_mRNA and bin39_SPAdes_re-assembly_contigs.fa_assembly.RAST.CDS.621 | -
5,10-Methylenetetrahydrofolate:dUMP C-methyltransferase | 5-10-Methylenetetrahydrofolate + dUMP => dTMP + Dihydrofolate | cytosol | 2.1.1.45 | bin39_SPAdes_re-assembly_contigs.fa_assembly.RAST.CDS.1118_mRNA and bin39_SPAdes_re-assembly_contigs.fa_assembly.RAST.CDS.1118 | -
Thymidylate 5'-phosphohydrolase | H2O + dTMP => Phosphate + Thymidine | cytosol | 3.1.3.5, 3.1.3.35 | bin39_SPAdes_re-assembly_contigs.fa_assembly.RAST.CDS.621_mRNA and bin39_SPAdes_re-assembly_contigs.fa_assembly.RAST.CDS.621 | -
ATP:dTMP phosphotransferase | ATP + H+ + dTMP => ADP + dTDP | cytosol | 2.7.4.12, 2.7.4.13, 2.7.4.9 | - | -
ATP:dTDP phosphotransferase | ATP + dTDP => ADP + TTP | cytosol | 2.7.4.6 | - | -
ATP:CMP phosphotransferase | ATP + CMP + H+ => ADP + CDP | cytosol | 2.7.4.25, 2.7.4.14 | - | -
2'-Deoxycytidine diphosphate:oxidized-thioredoxin 2'-oxidoreductase | CDP + trdrd => H2O + dCDP + trdox | cytosol | 1.17.4.1 | - | -
ATP:dCDP phosphotransferase | dCDP + ATP => ADP + dCTP | cytosol | 2.7.4.6 | - | -
dCDP nucleotidohydrolase | H2O + dCDP => Phosphate + 2 H+ + dCMP | cytosol | 3.6.1.6, 3.6.1.12 | - | -
2'-Deoxycytidine 5'-monophosphate phosphohydrolase | H2O + dCMP => Phosphate + Deoxycytidine | cytosol | 3.1.3.5, 3.1.3.- | bin39_SPAdes_re-assembly_contigs.fa_assembly.RAST.CDS.621_mRNA and bin39_SPAdes_re-assembly_contigs.fa_assembly.RAST.CDS.621 | -
Deoxycytidine aminohydrolase | H2O + H+ + Deoxycytidine => NH3 + Deoxyuridine | cytosol | 3.5.4.5, 3.5.4.14 | bin39_SPAdes_re-assembly_contigs.fa_assembly.RAST.CDS.818_mRNA and bin39_SPAdes_re-assembly_contigs.fa_assembly.RAST.CDS.818 | -
dCMP aminohydrolase | H2O + H+ + dCMP => NH3 + dUMP | cytosol | 3.5.4.12 | bin39_SPAdes_re-assembly_contigs.fa_assembly.RAST.CDS.1161_mRNA and bin39_SPAdes_re-assembly_contigs.fa_assembly.RAST.CDS.1161 | -
NADPH:oxidized-thioredoxin oxidoreductase | NADPH + H+ + trdox <=> NADP + trdrd | cytosol | 1.8.1.9, 1.6.4.5 | bin39_SPAdes_re-assembly_contigs.fa_assembly.RAST.CDS.391_mRNA and bin39_SPAdes_re-assembly_contigs.fa_assembly.RAST.CDS.391 | -
ATP:CDP phosphotransferase | ATP + CDP => ADP + CTP | cytosol | 2.7.4.6 | - | -
CTP diphosphohydrolase (diphosphate-forming) | H2O + CTP => PPi + CMP + 2 H+ | cytosol | 3.6.1.8, 3.6.1.65, 3.6.1.- | bin39_SPAdes_re-assembly_contigs.fa_assembly.RAST.CDS.1480 and bin39_SPAdes_re-assembly_contigs.fa_assembly.RAST.CDS.1480_mRNA | -
ATP:UDP phosphotransferase | ATP + UDP => ADP + UTP | cytosol | 2.7.4.6 | - | -
Uridine triphosphate pyrophosphohydrolase | H2O + UTP => PPi + 2 H+ + UMP | cytosol | 3.6.1.19, 3.6.1.8 | bin39_SPAdes_re-assembly_contigs.fa_assembly.RAST.CDS.1480 and bin39_SPAdes_re-assembly_contigs.fa_assembly.RAST.CDS.1480_mRNA | -
UTP:L-glutamine amido-ligase (ADP-forming) | H2O + ATP + L-Glutamine + UTP => ADP + Phosphate + L-Glutamate + CTP + 2 H+ | cytosol | 6.3.4.2 | bin39_SPAdes_re-assembly_contigs.fa_assembly.RAST.CDS.523 and bin39_SPAdes_re-assembly_contigs.fa_assembly.RAST.CDS.523_mRNA | -
UTP:ammonia ligase(ADP-forming) | ATP + NH3 + UTP => ADP + Phosphate + CTP + 2 H+ | cytosol | 6.3.4.2 | bin39_SPAdes_re-assembly_contigs.fa_assembly.RAST.CDS.523 and bin39_SPAdes_re-assembly_contigs.fa_assembly.RAST.CDS.523_mRNA | -

Subsystem: Pyrimidine metabolism